One subsystem of Model Exported from COBRA Toolbox (emilpaulitz/PCM), a genome-scale metabolic model of Arabidopsis thaliana: 4 reactions and 4 genes.

1. (S)-4-Amino-5-oxopentanoate 4,5-aminomutase, EC 5.4.3.8
   S-4-Amino-5-oxopentanoate → 5-Aminolevulinate  (chloroplast)
   Genes: LOC120078033 or lcl_NC_052353.1_prot_XP_038888143.1_977
   Rhea 14265, 14266; KEGG R02272; MetaNetX MNXR99850

2. porphobilinogen synthase, EC 4.2.1.24
   2 5-Aminolevulinate → 2 H2O, water + H+, proton + Porphobilinogen  (chloroplast)
   Genes: LOC120076370
   Rhea 24064, 24065; KEGG R00036; MetaNetX MNXR103095

3. uroporphyrinogen I synthetase d0, EC 2.5.1.61
   H2O, water + 4 Porphobilinogen → 4 Ammonia + Hydroxymethylbilane  (chloroplast)
   Genes: LOC120092146
   Rhea 13185, 13186; KEGG R00084; MetaNetX MNXR100658

4. URO-synthase_d0, EC 4.2.1.75
   Hydroxymethylbilane ⇌ H2O, water + Uroporphyrinogen_III  (chloroplast)
   Rhea 18965, 18966; KEGG R03165; MetaNetX MNXR105139

Subsystem: MetaCyc:tetrapyrrole biosynthesis I (from glutamate)